De Novo Triacylglycerol Biosynthesis TG(8:0/i-14:0/18:0) (SMP0037582, PW038485)

Organism: Homo sapiens
Category: Metabolic

Steps:
1. NADH + Dihydroxyacetone phosphate + Hydrogen Ion => NAD + Glycerol 3-phosphate; enzyme: Glycerol-3-phosphate dehydrogenase [NAD(+)], cytoplasmic (GPD1)
2. Octanoyl-CoA + Glycerol 3-phosphate => Coenzyme A + LPA(8:0/0:0); enzyme: Glycerol-3-phosphate acyltransferase 1, mitochondrial (GPAM)
3. LPA(8:0/0:0) + Isotetradecanoyl-CoA => Coenzyme A + PA(8:0/i-14:0); enzyme: 1-acyl-sn-glycerol-3-phosphate acyltransferase alpha (AGPAT1)
4. Water + PA(8:0/i-14:0) => DG(8:0/i-14:0/0:0) + Phosphate; enzyme: Phosphatidate phosphatase LPIN1 (LPIN1)
5. Stearoyl-CoA + DG(8:0/i-14:0/0:0) => Coenzyme A + TG(8:0/i-14:0/18:0); enzyme: Diacylglycerol O-acyltransferase 1 (DGAT1)

Linked pathways:
Glycolysis via Dihydroxyacetone phosphate

Proteins:
Glycerol-3-phosphate acyltransferase 1, mitochondrial (GPAM, Q9HCL2); Glycerol-3-phosphate dehydrogenase [NAD(+)], cytoplasmic (GPD1, P21695); 1-acyl-sn-glycerol-3-phosphate acyltransferase alpha (AGPAT1, Q99943); Diacylglycerol O-acyltransferase 1 (DGAT1, O75907); Phosphatidate phosphatase LPIN1 (LPIN1, Q14693)

Metabolites:
Coenzyme A; DG(8:0/i-14:0/0:0); Dihydroxyacetone phosphate; Glycerol 3-phosphate; Hydrogen Ion; Isotetradecanoyl-CoA; LPA(8:0/0:0); NAD; NADH; Octanoyl-CoA; PA(8:0/i-14:0); Phosphate; Stearoyl-CoA; TG(8:0/i-14:0/18:0); Water

Description:
A triglyceride (TG, triacylglycerol, TAG, or triacylglyceride) is an ester derived from glycerol and three fatty acids. Triglycerides are the main constituents of body fat in humans and other animals, as well as vegetable fat. They are also present in the blood to enable the bidirectional transference of adipose fat and blood glucose from the liver, and are a major component of human skin oils. (Wikipedia) De novo biosynthesis of triglycerides is also known as the phosphatidic acid pathway, and it is mainly associated with the liver and adipose tissue. All membrane-localized enzymes are coloured dark green in the image. First, dihydroxyacetone phosphate (or glycerone phosphate) from glycolysis is used by the cytosolic enzyme glycerol-3-phosphate dehydrogenase [NAD(+)] to synthesize sn-glycerol 3-phosphate. Second, the mitochondrial outer membrane enzyme glycerol-3-phosphate acyltransferase esterifies an acyl-group to the sn-1 position of sn-glycerol 3-phosphate to form 1-acyl-sn-glycerol 3-phosphate (lysophosphatidic acid or LPA). The next three steps are localized to the endoplasmic reticulum membrane. The enzyme 1-acyl-sn-glycerol-3-phosphate acyltransferase converts LPA into phosphatidic acid (1,2-diacyl-sn-glycerol 3-phosphate) by esterifying an acyl-group to the sn-2 position of the glycerol backbone. Next, magnesium-dependent phosphatidate phosphatase catalyzes the conversion of phosphatidic acid into diacylglycerol. Last, the enzyme diacylglycerol O-acyltransferase synthesizes triacylglycerol from diacylglycerol and a fatty acyl-CoA.

References:
PMID 18238778, PMID 21873652, PMID 16214399, PMID 8944226, PMID 24549054, PMID 7772607, PMID 14702039, PMID 17974005